One subsystem of Path2Models BMID000000142401, a genome-scale metabolic model of Staphylococcus pseudintermedius (strain ED99): 2 reactions and 4 genes.
The model assigns no subsystems; reactions are grouped by the KEGG pathway of their KEGG reaction, so a group may be only a fragment of its pathway. Arrows are two-way because the pipeline did not curate directions.

reaction | equation | compartment | EC | gene rule | PMID
O3-acetyl-L-serine:hydrogen-sulfide 2-amino-2-carboxyethyltransferase | acetate + L-cysteine zwitterion ⇌ O-acetyl-L-serine zwitterion + hydrogen sulfide | intracellular | 2.5.1.47, 2.5.1.49, 2.5.1.65, 4.2.99.8 | SPSE_2124 or SPSE_2298 or SPSE_2356 | -
acetyl-CoA:L-serine O-acetyltransferase | CoA + O-acetyl-L-serine zwitterion ⇌ acetyl-CoA(4-) + L-serine | intracellular | 2.3.1.30 | SPSE_2258 | -

Subsystem: Sulfur metabolism